# Nitrotoluene degradation - Rhodococcus erythropolis BG43
KEGG pathway reb00633
Organism: Rhodococcus erythropolis BG43 (Prokaryotes > Bacteria > Actinomycetota > Rhodococcus)
The steps and any description are KEGG's general ones. This genome's genes are matched to them by orthology.
Only part of this genome's gene assignments is listed here.
Class: Metabolism > Xenobiotics biodegradation and metabolism

Reactions:
- 2,4-Diamino-6-nitrotoluene <=> 2,4-Diamino-6-hydroxylaminotoluene (R08034, EC 1.12.99.6). Catalysed by hydrogenase large subunit: XU06_12375; hydrogenase small subunit: XU06_12370.
